AGORA2 Clostridium perfringens C str JGS1495: Nucleotide salvage pathway
Organism: Clostridium perfringens C str JGS1495
4 reactions and 7 genes.

reaction | equation | compartment | EC | gene rule | PMID
ADPT: Adenine Phosphoribosyltransferase | Adenine + 5-Phospho-alpha-D-ribose 1-diphosphate → AMP + Diphosphate | cytosol | 2.4.2.7, 2.4.2.8 | I6G60_RS05650 or CPC_RS08230 | -
GUAPRT: Guanine Phosphoribosyltransferase | Guanine + 5-Phospho-alpha-D-ribose 1-diphosphate → GMP + Diphosphate | cytosol | 2.4.2.22, 2.4.2.7, 2.4.2.8 | CPC_RS08110 or CPC_RS05535 | -
HXPRT: Hypoxanthine Phosphoribosyltransferase (Hypoxanthine) | Hypoxanthine + 5-Phospho-alpha-D-ribose 1-diphosphate → IMP + Diphosphate | cytosol | 2.4.2.8 | CPC_RS05535 or CPC_RS08110 | -
UPPRT: uracil phosphoribosyltransferase | 5-Phospho-alpha-D-ribose 1-diphosphate + uracil → Diphosphate + UMP | cytosol | 2.4.2.9 | (upp or CPC_RS11085 or CPC_RS08680) and CPC_RS08680 | -